One subsystem of Lactobacillus parabuchneri strain FAM23281 (Tjmoutinho/Lactobacillus), a genome-scale metabolic model of Lentilactobacillus parabuchneri: 7 reactions and 5 genes.
The model file names no subsystems; reactions are grouped by the subsystem or pathway that their identifiers have in BiGG, VMH, KEGG or MetaCyc, so a group may be only a fragment of its pathway.

- NAD + Glycerate <-> NADH + H+ + Tartronate semialdehyde in the cytosol. (R)-Glycerate:NAD+ oxidoreductase (EC 1.1.1.60), encoded by 152331__SBML_DOT!SBML_DOT__peg_._299 or 152331__SBML_DOT!SBML_DOT__peg_._299.
- NADP + Glycerate <-> NADPH + H+ + Tartronate semialdehyde in the cytosol. (R)-Glycerate:NADP+ oxidoreductase (EC 1.1.1.60), encoded by 152331__SBML_DOT!SBML_DOT__peg_._299 or 152331__SBML_DOT!SBML_DOT__peg_._299.
- NADP + Glycolate <-> NADPH + Glyoxalate + H+ in the cytosol. Glycolate:NADP+ oxidoreductase (EC 1.1.1.26, 1.1.1.79), encoded by 152331__SBML_DOT!SBML_DOT__peg_._770 and 152331__SBML_DOT!SBML_DOT__peg_._770.
- NAD + Glycolate <-> NADH + Glyoxalate + H+ in the cytosol. Glycolate:NAD+ oxidoreductase (EC 1.1.1.26, 1.1.1.29, 1.1.99.14), encoded by (152331__SBML_DOT!SBML_DOT__peg_._770 and 152331__SBML_DOT!SBML_DOT__peg_._770) or 152331__SBML_DOT!SBML_DOT__peg_._770.
- NAD + Glycine + Tetrahydrofolate <-> NADH + CO2 + NH3 + 5-10-Methylenetetrahydrofolate in the cytosol. glycine synthase (EC 1.4.4.2, 1.8.1.4, 2.1.2.10), encoded by 152331__SBML_DOT!SBML_DOT__peg_._571.
- NAD + Formate -> NADH + CO2 in the cytosol. Formate:NAD+ oxidoreductase (EC 1.17.1.9, 1.2.1.2), encoded by 152331__SBML_DOT!SBML_DOT__peg_._900.
- H+ + Hydroxypyruvate <-> CO2 + Glycolaldehyde in the cytosol. hydroxypyruvate carboxy-lyase (glycolaldehyde-forming) (EC 4.1.1.40), encoded by 152331__SBML_DOT!SBML_DOT__peg_._1565.

Genes: 152331__SBML_DOT!SBML_DOT__peg_._299, 152331__SBML_DOT!SBML_DOT__peg_._770, 152331__SBML_DOT!SBML_DOT__peg_._571, 152331__SBML_DOT!SBML_DOT__peg_._900, 152331__SBML_DOT!SBML_DOT__peg_._1565

Subsystem: Glyoxylate and dicarboxylate metabolism